# De Novo Triacylglycerol Biosynthesis TG(i-20:0/13:0/15:0) (SMP0103721, PW104761)

Organism: Mus musculus
Category: Metabolic

## Summary
A triglyceride (TG, triacylglycerol, TAG, or triacylglyceride) is an ester derived from glycerol and three fatty acids. Triglycerides are the main constituents of body fat in humans and other animals, as well as vegetable fat. They are also present in the blood to enable the bidirectional transference of adipose fat and blood glucose from the liver, and are a major component of human skin oils (Wikipedia). De novo biosynthesis of triglycerides is also known as the phosphatidic acid pathway, and it is mainly associated with the liver and adipose tissue. All membrane-localized enzymes are coloured dark green in the image. First, dihydroxyacetone phosphate (or glycerone phosphate) from glycolysis is used by the cytosolic enzyme glycerol-3-phosphate dehydrogenase [NAD(+)] to synthesize sn-glycerol 3-phosphate. Second, the mitochondrial outer membrane enzyme glycerol-3-phosphate acyltransferase esterifies an acyl-group to the sn-1 position of sn-glycerol 3-phosphate to form 1-acyl-sn-glycerol 3-phosphate (lysophosphatidic acid or LPA). The next three steps are localized to the endoplasmic reticulum membrane. The enzyme 1-acyl-sn-glycerol-3-phosphate acyltransferase converts LPA into phosphatidic acid (1,2-diacyl-sn-glycerol 3-phosphate) by esterifying an acyl-group to the sn-2 position of the glycerol backbone. Next, magnesium-dependent phosphatidate phosphatase catalyzes the conversion of phosphatidic acid into diacylglycerol. Last, the enzyme diacylglycerol O-acyltransferase synthesizes triacylglycerol from diacylglycerol and a fatty acyl-CoA.

## Reactions
1. NADH + Dihydroxyacetone phosphate + Hydrogen Ion => NAD + Glycerol 3-phosphate; enzyme: Glycerol-3-phosphate dehydrogenase [NAD(+)], cytoplasmic (Gpd1)
2. Isoeicosanoyl-CoA + Glycerol 3-phosphate => Coenzyme A + LPA(i-20:0/0:0); enzyme: Glycerol-3-phosphate acyltransferase 1, mitochondrial (Gpam)
3. Transport: LPA(i-20:0/0:0) [Mitochondrial Outer Membrane] => LPA(i-20:0/0:0) [Endoplasmic Reticulum Membrane]
4. LPA(i-20:0/0:0) + Tridecanoyl-CoA => Coenzyme A + PA(i-20:0/13:0); enzyme: 1-acyl-sn-glycerol-3-phosphate acyltransferase beta (Agpat2)
5. Water + PA(i-20:0/13:0) => DG(i-20:0/13:0/0:0) + Phosphate; enzyme: Phosphatidate phosphatase LPIN1 (Lpin1)
6. DG(i-20:0/13:0/0:0) + Pentadecanoyl-CoA => Coenzyme A + TG(i-20:0/13:0/15:0); enzyme: Diacylglycerol O-acyltransferase 1 (Dgat1)

## Linked pathways
Glycolysis via Dihydroxyacetone phosphate

## Proteins
Diacylglycerol O-acyltransferase 1 (Dgat1, Q9Z2A7); Glycerol-3-phosphate acyltransferase 1, mitochondrial (Gpam, Q61586); Phosphatidate phosphatase LPIN1 (Lpin1, Q91ZP3); 1-acyl-sn-glycerol-3-phosphate acyltransferase beta (Agpat2, Q8K3K7); Glycerol-3-phosphate dehydrogenase [NAD(+)], cytoplasmic (Gpd1, P13707)

## Metabolites
Coenzyme A; DG(i-20:0/13:0/0:0); Dihydroxyacetone phosphate; Glycerol 3-phosphate; Hydrogen Ion; Isoeicosanoyl-CoA; LPA(i-20:0/0:0); NAD; NADH; PA(i-20:0/13:0); Pentadecanoyl-CoA; Phosphate; TG(i-20:0/13:0/15:0); Tridecanoyl-CoA; Water